# Cardiolipin Biosynthesis CL(22:6(4Z,7Z,10Z,13Z,16Z,19Z)/20:3(5Z,8Z,11Z)/18:2(9Z,12Z)/18:1(9Z)) (SMP0095683, PW096704)

Organism: Rattus norvegicus
Category: Metabolic

## Steps
1. NADH + Dihydroxyacetone phosphate + Hydrogen Ion => NAD + Glycerol 3-phosphate; catalysed by Glycerol-3-phosphate dehydrogenase [NAD(+)], cytoplasmic (Gpd1l)
2. Docosahexaenoyl-CoA + Glycerol 3-phosphate => Coenzyme A + LPA(22:6(4Z,7Z,10Z,13Z,16Z,19Z)/0:0); catalysed by Glycerol-3-phosphate acyltransferase 2, mitochondrial (Gpat2)
3. Meadoyl-CoA + LPA(22:6(4Z,7Z,10Z,13Z,16Z,19Z)/0:0) => Coenzyme A + PA(22:6(4Z,7Z,10Z,13Z,16Z,19Z)/20:3(5Z,8Z,11Z)); catalysed by 1-acylglycerol-3-phosphate O-acyltransferase 1
4. Transport: PA(22:6(4Z,7Z,10Z,13Z,16Z,19Z)/20:3(5Z,8Z,11Z)) [Mitochondrial Outer Membrane] => PA(22:6(4Z,7Z,10Z,13Z,16Z,19Z)/20:3(5Z,8Z,11Z)) [Mitochondrial Inner Membrane]
5. Cytidine triphosphate + PA(22:6(4Z,7Z,10Z,13Z,16Z,19Z)/20:3(5Z,8Z,11Z)) => CDP-DG(22:6(4Z,7Z,10Z,13Z,16Z,19Z)/20:3(5Z,8Z,11Z)) + Pyrophosphate; catalysed by Phosphatidate cytidylyltransferase (Cds2); EC 2.7.7.41
6. CDP-DG(22:6(4Z,7Z,10Z,13Z,16Z,19Z)/20:3(5Z,8Z,11Z)) + Glycerol 3-phosphate => Cytidine monophosphate + PGP(22:6(4Z,7Z,10Z,13Z,16Z,19Z)/20:3(5Z,8Z,11Z)); catalysed by CDP-diacylglycerol--glycerol-3-phosphate 3-phosphatidyltransferase (Pgs1); EC 2.7.8.5
7. Water + PGP(22:6(4Z,7Z,10Z,13Z,16Z,19Z)/20:3(5Z,8Z,11Z)) => PG(22:6(4Z,7Z,10Z,13Z,16Z,19Z)/20:3(5Z,8Z,11Z)) + Phosphate; catalysed by Phosphatidylglycerophosphatase and protein-tyrosine phosphatase 1 (Ptpmt1)
8. PG(22:6(4Z,7Z,10Z,13Z,16Z,19Z)/20:3(5Z,8Z,11Z)) + CDP-DG(18:2(9Z,12Z)/18:1(9Z)) => Cytidine monophosphate + CL(22:6(4Z,7Z,10Z,13Z,16Z,19Z)/20:3(5Z,8Z,11Z)/18:2(9Z,12Z)/18:1(9Z)); catalysed by Cardiolipin synthase (CMP-forming) (Crls1)

## Linked pathways
Glycolysis via Dihydroxyacetone phosphate

## Proteins
Phosphatidate cytidylyltransferase (Cds2, G3V8W2); Phosphatidylglycerophosphatase and protein-tyrosine phosphatase 1 (Ptpmt1, G3V7B6); CDP-diacylglycerol--glycerol-3-phosphate 3-phosphatidyltransferase (Pgs1, D4A5W8); Cardiolipin synthase (CMP-forming) (Crls1, Q5U2V5); Glycerol-3-phosphate dehydrogenase [NAD(+)] (Gpd1l, D3ZAP9); Glycerol-3-phosphate acyltransferase 2, mitochondrial (Gpat2, D3ZI76); 1-acylglycerol-3-phosphate O-acyltransferase 1

## Metabolites
CDP-DG(18:2(9Z,12Z)/18:1(9Z)); CDP-DG(22:6(4Z,7Z,10Z,13Z,16Z,19Z)/20:3(5Z,8Z,11Z)); CL(22:6(4Z,7Z,10Z,13Z,16Z,19Z)/20:3(5Z,8Z,11Z)/18:2(9Z,12Z)/18:1(9Z)); Coenzyme A; Cytidine monophosphate; Cytidine triphosphate; Dihydroxyacetone phosphate; Docosahexaenoyl-CoA; Glycerol 3-phosphate; Hydrogen Ion; LPA(22:6(4Z,7Z,10Z,13Z,16Z,19Z)/0:0); Meadoyl-CoA; NAD; NADH; PA(22:6(4Z,7Z,10Z,13Z,16Z,19Z)/20:3(5Z,8Z,11Z)); PG(22:6(4Z,7Z,10Z,13Z,16Z,19Z)/20:3(5Z,8Z,11Z)); PGP(22:6(4Z,7Z,10Z,13Z,16Z,19Z)/20:3(5Z,8Z,11Z)); Phosphate; Pyrophosphate; Water

## Summary
Cardiolipin (CL) is an important component of the inner mitochondrial membrane where it constitutes about 20% of the total lipid composition. It is essential for the optimal function of numerous enzymes that are involved in mitochondrial energy metabolism (Wikipedia). Cardiolipin biosynthesis occurs mainly in the mitochondria, but there also exists an alternative synthesis route for CDP-diacylglycerol that takes place in the endoplasmic reticulum. This second route may supplement this pathway. All membrane-localized enzymes are coloured dark green in the image. First, dihydroxyacetone phosphate (or glycerone phosphate) from glycolysis is used by the cytosolic enzyme glycerol-3-phosphate dehydrogenase [NAD(+)] to synthesize sn-glycerol 3-phosphate. Second, the mitochondrial outer membrane enzyme glycerol-3-phosphate acyltransferase esterifies an acyl-group to the sn-1 position of sn-glycerol 3-phosphate to form 1-acyl-sn-glycerol 3-phosphate (lysophosphatidic acid or LPA). Third, the enzyme 1-acyl-sn-glycerol-3-phosphate acyltransferase converts LPA into phosphatidic acid (PA or 1,2-diacyl-sn-glycerol 3-phosphate) by esterifying an acyl-group to the sn-2 position of the glycerol backbone. PA is then transferred to the inner mitochondrial membrane to continue cardiolipin synthesis. Fourth, magnesium-dependent phosphatidate cytidylyltransferase catalyzes the conversion of PA into CDP-diacylglycerol. Fifth, CDP-diacylglycerol--glycerol-3-phosphate 3-phosphatidyltransferase synthesizes phosphatidylglycerophosphate (PGP). Sixth, phosphatidylglycerophosphatase and protein-tyrosine phosphatase dephosphorylates PGP to form phosphatidylglycerol (PG). Last, cardiolipin synthase catalyzes the synthesis of cardiolipin by transferring a phosphatidyl group from a second CDP-diacylglycerol to PG. It requires a divalent metal cation cofactor.